# One carbon pool by folate - Sulfitobacter sp. S190
KEGG pathway susq00670
Organism: Sulfitobacter sp. S190 (Prokaryotes > Bacteria > Alphaproteobacteria > Sulfitobacter)
Genes are placed on KEGG's reference pathway by orthology. The organism may not use every step.
Only part of this genome's gene assignments is listed here.
Class: Metabolism > Metabolism of cofactors and vitamins

C1-unit interconversion, prokaryotes (module M00140, complete in this genome):
1. Tetrahydrofolate <=> 5,10-Methylenetetrahydrofolate. 5,10-Methylenetetrahydrofolate + Glycine + H2O <=> Tetrahydrofolate + L-Serine (R00945, EC 2.1.2.1). Catalysed by glycine hydroxymethyltransferase: K3756_04075.
2. 5,10-Methylenetetrahydrofolate <=> 5,10-Methenyltetrahydrofolate. 5,10-Methylenetetrahydrofolate + NADP+ <=> 5,10-Methenyltetrahydrofolate + NADPH (R01220, EC 1.5.1.5). Catalysed by methylenetetrahydrofolate dehydrogenase (NADP+) / methenyltetrahydrofolate cyclohydrolase: folD (K3756_05215).
3. 5,10-Methenyltetrahydrofolate <=> 10-Formyltetrahydrofolate. 5,10-Methenyltetrahydrofolate + H2O <=> 10-Formyltetrahydrofolate + H+ (R01655, EC 3.5.4.9). Catalysed by methylenetetrahydrofolate dehydrogenase (NADP+) / methenyltetrahydrofolate cyclohydrolase: folD.
4. 10-Formyltetrahydrofolate <=> Tetrahydrofolate. Tetrahydrofolate + Formate + ATP <=> ADP + Orthophosphate + 10-Formyltetrahydrofolate (R00943, EC 6.3.4.3). Catalysed by formate--tetrahydrofolate ligase: K3756_05205.

Betaine biosynthesis, choline => betaine (module M00555, complete in this genome):
1. Choline => Betaine aldehyde. Choline + Acceptor <=> Betaine aldehyde + Reduced acceptor (R01025, EC 1.1.99.1). Catalysed by choline dehydrogenase: betA (K3756_12580).
2. Betaine aldehyde => Betaine. Betaine aldehyde + NAD+ + H2O <=> Betaine + NADH + 2 H+ (R02565, EC 1.2.1.8). Catalysed by betaine-aldehyde dehydrogenase: betB (K3756_12585). Alternatively: Betaine aldehyde + NADP+ + H2O <=> Betaine + NADPH + 2 H+ (R02566, EC 1.2.1.8). Catalysed by betaine-aldehyde dehydrogenase: betB.

Methionine degradation (module M00035, partly present):
1. L-Methionine => S-Adenosyl-L-methionine. Orthophosphate + Diphosphate + S-Adenosyl-L-methionine <=> ATP + L-Methionine + H2O (R00177, EC 2.5.1.6). Catalysed by S-adenosylmethionine synthetase: metK (K3756_04525).
2. S-Adenosyl-L-methionine => S-Adenosyl-L-homocysteine. S-Adenosyl-L-methionine + DNA cytosine <=> S-Adenosyl-L-homocysteine + 5-Methylcytosine in DNA (R04858, EC 2.1.1.37). Catalysed by DNA (cytosine-5)-methyltransferase 1: K3756_13090.
3. S-Adenosyl-L-homocysteine => L-Homocysteine. S-Adenosyl-L-homocysteine + H2O <=> Adenosine + L-Homocysteine (R00192, EC 3.13.2.1). Catalysed by adenosylhomocysteinase: ahcY (K3756_00085).
4. L-Serine + L-Homocysteine => L-Cystathionine. Reaction R01290.

Further reactions:
* N,N-Dimethylglycine => Sarcosine. N,N-Dimethylglycine + Tetrahydrofolate + Electron-transferring flavoprotein <=> Sarcosine + 5,10-Methylenetetrahydrofolate + Reduced electron-transferring flavoprotein (R01565, EC 1.5.8.4). Catalysed by dimethylglycine dehydrogenase: K3756_01885, K3756_04910, K3756_09190, K3756_14025, K3756_16365.
* 5-Methyltetrahydrofolate <=> Tetrahydrofolate. 5-Methyltetrahydrofolate + L-Homocysteine <=> Tetrahydrofolate + L-Methionine (R00946, EC 2.1.1.13). Catalysed by 5-methyltetrahydrofolate--homocysteine methyltransferase: bmt (K3756_07930), K3756_08490.
* Tetrahydrofolate <=> 5,10-Methylenetetrahydrofolate. [Protein]-S8-aminomethyldihydrolipoyllysine + Tetrahydrofolate <=> Dihydrolipoylprotein + 5,10-Methylenetetrahydrofolate + Ammonia (R04125, EC 2.1.2.10). Catalysed by glycine cleavage system T protein (aminomethyltransferase): gcvT (K3756_15275).
* 5,10-Methylenetetrahydrofolate <=> Tetrahydrofolate. 5,10-Methylenetetrahydrofolate + dUMP + NADPH + H+ <=> Tetrahydrofolate + dTMP + NADP+ (R06613, EC 2.1.1.148). Catalysed by thymidylate synthase (FAD): thyX (K3756_12285).
* 5,10-Methylenetetrahydrofolate => 5-Methyltetrahydrofolate. 5-Methyltetrahydrofolate + NAD+ <=> 5,10-Methylenetetrahydrofolate + NADH + H+ (R07168, EC 1.5.1.54). Catalysed by methylenetetrahydrofolate reductase (NADH): metF (K3756_05730), K3756_08485.
* 5,10-Methenyltetrahydrofolate => Folinic acid. Folinic acid <=> 5,10-Methenyltetrahydrofolate + H2O (R02300, EC 2.1.2.10). Catalysed by glycine cleavage system T protein (aminomethyltransferase): gcvT.
* Folinic acid => 5,10-Methenyltetrahydrofolate. ATP + Folinic acid + H+ <=> ADP + Orthophosphate + 5,10-Methenyltetrahydrofolate (R02301, EC 6.3.3.2). Catalysed by 5-formyltetrahydrofolate cyclo-ligase: K3756_12640.
* 5,10-Methenyltetrahydrofolate => Tetrahydrofolate. 5'-Phosphoribosylglycinamide + 5,10-Methenyltetrahydrofolate + H2O <=> 5'-Phosphoribosyl-N-formylglycinamide + Tetrahydrofolate (R04326, EC 2.1.2.2). Catalysed by phosphoribosylglycinamide formyltransferase 1: purN (K3756_07890).
* 10-Formyltetrahydrofolate <=> Tetrahydrofolate. 10-Formyltetrahydrofolate + 5'-Phosphoribosylglycinamide <=> Tetrahydrofolate + 5'-Phosphoribosyl-N-formylglycinamide (R04325, EC 2.1.2.2). Catalysed by phosphoribosylglycinamide formyltransferase 1: purN.
* 10-Formyltetrahydrofolate <=> Tetrahydrofolate. 10-Formyltetrahydrofolate + 1-(5'-Phosphoribosyl)-5-amino-4-imidazolecarboxamide <=> Tetrahydrofolate + 1-(5'-Phosphoribosyl)-5-formamido-4-imidazolecarboxamide (R04560, EC 2.1.2.3). Catalysed by phosphoribosylaminoimidazolecarboxamide formyltransferase / IMP cyclohydrolase: purH (K3756_16240).

Other genes on the map:
* gcvP (K3756_15265): (GenBank) aminomethyl-transferring glycine dehydrogenase [K00281; EC 1.4.4.2]
* lpdA (K3756_09810): (GenBank) dihydrolipoyl dehydrogenase [K00382; EC 1.8.1.4]
* lpdA (K3756_13555): (GenBank) dihydrolipoyl dehydrogenase [K00382; EC 1.8.1.4]

Modules complete in this genome:
* C1-unit interconversion, prokaryotes (M00140)
* Betaine biosynthesis, choline => betaine (M00555)
* Glycine cleavage system (M00621)
